One subsystem of ecoli_k12-draft (kshitijtandon/fisabio-gapseq-workshop), a genome-scale metabolic model of an organism or community that the file does not name: 4 reactions and 6 genes.

1. ATP:L-xylulose 5-phosphotransferase, EC 2.7.1.53
   ATP + L-Lyxulose → H+ + ADP + L-Xylulose 5-phosphate  (cytosol)
   Genes: NP_418037.1

2. L-ribulose-5-phosphate 3-epimerase, EC 5.1.3.22
   L-ribulose-5-phosphate ⇌ L-Xylulose 5-phosphate  (cytosol)
   Genes: NP_418039.2 or NP_418618.1

3. L-ribulose-5-phosphate 4-epimerase, EC 5.1.3.4
   L-ribulose-5-phosphate ⇌ D-Xylulose5-phosphate  (cytosol)
   Genes: NP_414603.1 or NP_418040.1 or NP_418619.1

4. ATP:3-dehydro-L-gulonate 6-phosphotransferase, EC 2.7.1.53
   ATP + 3-Dehydro-L-gulonate → H+ + ADP + 3-keto-L-gulonate-6-phosphate  (cytosol)
   Genes: NP_418037.1

Genes: NP_418037.1, NP_418039.2, NP_418618.1, NP_414603.1, NP_418040.1, NP_418619.1

Subsystem: L-lyxose degradation